E3R09 (sirno/niche_expansion_data): Threonine and Lysine Metabolism
Organism: an organism or community that the file does not name
13 reactions and 14 genes.
The model file names no subsystems; reactions are grouped by the subsystem or pathway that their identifiers have in BiGG, VMH, KEGG or MetaCyc, so a group may be only a fragment of its pathway.

1. Aspartate kinase (ASPK), EC 2.7.2.4
   L-Aspartate + ATP <-> 4-Phospho-L-aspartate + ADP  (cytosol)
   Genes: SEED_fig_6666666_289261_peg_2088 or SEED_fig_6666666_289261_peg_3218

2. Aspartate-semialdehyde dehydrogenase (ASAD), EC 1.2.1.11
   L-Aspartate 4-semialdehyde + NADP+ + Phosphate <-> 4-Phospho-L-aspartate + H+ + NADPH  (cytosol)
   Genes: SEED_fig_6666666_289261_peg_1379

3. L-allo-threonine dehydrogenase (ATHRDHr), EC 1.1.1.381
   L-Allo-threonine + NADP+ <-> L-2-Amino-3-oxobutanoate + H+ + NADPH  (cytosol)
   Genes: SEED_fig_6666666_289261_peg_3179

4. Homoserine dehydrogenase (NADPH) (HSDy), EC 1.1.1.3
   L-Homoserine + NADP+ <-> L-Aspartate 4-semialdehyde + H+ + NADPH  (cytosol)
   Genes: SEED_fig_6666666_289261_peg_2088

5. Dihydrodipicolinate synthase (DHDPS)
   L-Aspartate 4-semialdehyde + Pyruvate -> 2,3-Dihydrodipicolinate + H+ + 2 H2O  (cytosol)
   Genes: SEED_fig_6666666_289261_peg_2223

6. Dihydrodipicolinate reductase (NADPH) (DHDPRy), EC 1.3.1.26
   2,3-Dihydrodipicolinate + H+ + NADPH -> NADP+ + 2,3,4,5-Tetrahydrodipicolinate  (cytosol)
   Genes: SEED_fig_6666666_289261_peg_1113

7. Tetrahydrodipicolinate succinylase (THDPS), EC 2.3.1.117
   H2O + Succinyl-CoA + 2,3,4,5-Tetrahydrodipicolinate -> CoA + N-Succinyl-2-L-amino-6-oxoheptanedioate  (cytosol)
   Genes: SEED_fig_6666666_289261_peg_2651

8. Succinyldiaminopimelate transaminase (SDPTA), EC 2.6.1.17
   2-Oxoglutarate + N-Succinyl-LL-2,6-diaminoheptanedioate <-> L-Glutamate + N-Succinyl-2-L-amino-6-oxoheptanedioate  (cytosol)
   Genes: SEED_fig_6666666_289261_peg_2640 or SEED_fig_6666666_289261_peg_2819

9. Homoserine kinase (HSK), EC 2.7.1.39
   ATP + L-Homoserine -> ADP + H+ + O-Phospho-L-homoserine  (cytosol)
   Genes: SEED_fig_6666666_289261_peg_2089

10. Threonine synthase (THRS), EC 4.2.3.1
   H2O + O-Phospho-L-homoserine -> Phosphate + L-Threonine  (cytosol)
   Genes: SEED_fig_6666666_289261_peg_2090

11. Succinyl-diaminopimelate desuccinylase (SDPDS), EC 3.5.1.18
   H2O + N-Succinyl-LL-2,6-diaminoheptanedioate -> LL-2,6-Diaminoheptanedioate + Succinate  (cytosol)
   Genes: SEED_fig_6666666_289261_peg_2771

12. Diaminopimelate epimerase (DAPE), EC 5.1.1.7
   LL-2,6-Diaminoheptanedioate <-> Meso-2,6-Diaminoheptanedioate  (cytosol)
   Genes: SEED_fig_6666666_289261_peg_2247

13. Diaminopimelate decarboxylase (DAPDC), EC 4.1.1.20
   Meso-2,6-Diaminoheptanedioate + H+ -> CO2 + L-Lysine  (cytosol)
   Genes: SEED_fig_6666666_289261_peg_2684

Genes: SEED_fig_6666666_289261_peg_1379, SEED_fig_6666666_289261_peg_2088, SEED_fig_6666666_289261_peg_3218, SEED_fig_6666666_289261_peg_3179, SEED_fig_6666666_289261_peg_2684, SEED_fig_6666666_289261_peg_2247, SEED_fig_6666666_289261_peg_1113, SEED_fig_6666666_289261_peg_2223, SEED_fig_6666666_289261_peg_2089, SEED_fig_6666666_289261_peg_2771, SEED_fig_6666666_289261_peg_2640, SEED_fig_6666666_289261_peg_2819, SEED_fig_6666666_289261_peg_2651, SEED_fig_6666666_289261_peg_2090